EMBL GEMs Serratia marcescens subsp marcescens Db11, a genome-scale metabolic model of Serratia marcescens subsp marcescens Db11: subsystems with one or two reactions
The model file names no subsystems; reactions are grouped by the subsystem or pathway that their identifiers have in BiGG, VMH, KEGG or MetaCyc, so a group may be only a fragment of its pathway.

- CoA + 3-Oxoadipyl-CoA => Acetyl-CoA + Succinyl-CoA in the cytosol. 3-oxoadipyl-CoA thiolase (EC 2.3.1.174), encoded by WP_025302344.1 or WP_025303370.1 or WP_025305152.1.
Subsystem: Benzoate degradation

- 4-Aminobutanal + H2O + NADP+ => 4-Aminobutanoate + 2 H+ + NADPH in the cytosol. 4-Aminobutyraldehyde:NAD+ oxidoreductase (EC 1.2.1.3), encoded by WP_038629863.1.
Subsystem: Urea cycle and metabolism of amino groups

- (S)-2-Acetolactate + H+ => CO2 + R Acetoin in the cytosol. Acetolactate decarboxylase (EC 4.1.1.5), encoded by WP_025303770.1.
Subsystem: Carbohydrate Metabolism

- CoA + H2O => 2 H+ + Pantetheine 4'-phosphate + Adenosine 3',5'-bisphosphate in the cytosol. Acyl Carrier Protein Synthase (EC 3.6.1.-), encoded by WP_025303155.1.
Subsystem: Vitamins and Cofactor Biosynthesis

- Hydrogen peroxide + Methanol => Formaldehyde + 2 H2O in the cytosol. Peroxidase (multiple substrates) (EC 1.11.1.7), encoded by WP_025303476.1.
- Formaldehyde + H2O + NAD+ => Formate + 2 H+ + NADH in the cytosol. Aldehyde dehydrogenase  formaldehyde  NAD (EC 1.2.1.46), encoded by WP_025304195.1 or WP_025304440.1.
Subsystem: Redox Metabolism

- ATP [cytosol] + H2O [cytosol] + L-Arginine [extracellular space] => ADP [cytosol] + L-Arginine [cytosol] + H+ [cytosol] + Phosphate [cytosol]. L-arginine transport via ABC system (EC 3.6.3.21), encoded by (WP_025301617.1 and WP_025301618.1 and WP_049204754.1) or (hisP and WP_025301975.1 and WP_025303685.1 and WP_025303686.1) or (artJ and WP_015377299.1 and WP_025302241.1 and WP_028127977.1).
- ATP [cytosol] + H2O [cytosol] + L-Lysine [extracellular space] => ADP [cytosol] + H+ [cytosol] + L-Lysine [cytosol] + Phosphate [cytosol]. L-lysine transport via ABC system (EC 3.6.3.21), encoded by hisP and WP_025301975.1 and WP_025303685.1 and WP_025303686.1.
Subsystem: ATP-driven transport

- Ornithine [cytosol] + L-Arginine [extracellular space] <=> L-Arginine [cytosol] + Ornithine [extracellular space]. Arginine/ornithine antiporter, encoded by WP_025302967.1.
Subsystem: ARG transport

- Betaine aldehyde + H2O + NAD+ => Glycine betaine + 2 H+ + NADH in the cytosol. Betaine-aldehyde dehydrogenase (EC 1.2.1.8), encoded by WP_025302110.1 or WP_025304195.1.
- Hydrogen sulfide + L-Serine => L-Cysteine + H2O in the cytosol. L-cysteine (EC 4.2.1.22), encoded by WP_025302207.1.
Subsystem: Glycine, serine and threonine metabolism

- Betaine aldehyde + H2O + NADP+ => Glycine betaine + 2 H+ + NADPH in the cytosol. Betaine-aldehyde dehydrogenase (EC 1.2.1.8), encoded by WP_025302110.1.
Subsystem: Alternate Carbon and Nitrogen source, Amines and Polyamines Metabolism

- Choline + NAD+ => Betaine aldehyde + H+ + NADH in the cytosol. Choline dehydrogenase (EC 1.1.1.1), encoded by WP_025302111.1 or WP_025303076.1 or WP_025305117.1.
- D-Alanine + H2O + O2 => Hydrogen peroxide + Ammonium + Pyruvate in the cytosol. D amino acid oxidase (EC 1.4.3.3), encoded by WP_025302355.1.
Subsystem: Other Amino Acid Metabolism

- CMP + CTP <=> 2 CDP in the cytosol. Adenylate kinase, encoded by WP_025301793.1.
- CTP + DCMP <=> CDP + DCDP in the cytosol. Adenylate kinase, encoded by WP_025301793.1.
Subsystem: Nucleotides

- ATP + Ammonium + UTP => ADP + CTP + 2 H+ + Phosphate in the cytosol. CTP synthase  NH3 (EC 6.3.4.2), encoded by WP_025304428.1.
Subsystem: Nucleotide Metabolism

- D-Alanyl-D-alanine + H2O => 2 D-Alanine in the extracellular space. D alanyl aminopeptidase (EC 3.4.13.22), encoded by WP_025302750.1.
- O-Succinyl-L-homoserine + Methanethiol => H+ + L-Methionine + Succinate in the cytosol. O succinylhomoserine lyase  methanethiol (EC 4.2.99.9), no gene assigned.
Subsystem: Amino acids and related molecules

- CoA + 2 H2O + 1,2-Dihydroxy-1,2-dihydrophenylacetyl-CoA => (3S)-3-Hydroxyadipyl-CoA + Acetyl-CoA + H+ + H2 in the cytosol. 1,2-Dihydroxy-1,2-dihydrophenylacetyl-CoA Hydratase/Isomerase/Ketothiolase complex, encoded by WP_025303362.1 and WP_025303368.1 and WP_025303370.1.
Subsystem: Phenylacetyl-CoA pathway

- D-Fructose 1-phosphate <=> Dihydroxyacetone phosphate + D-Glyceraldehyde in the cytosol. D Fructose 1 phosphate D glyceraldehyde 3 phosphate lyase (EC 4.1.2.13), encoded by WP_025302464.1.
- NAD+ + D-Sorbitol => D-Fructose + H+ + NADH in the cytosol. D sorbitol dehydrogenase  D fructose producing (EC 1.1.1.15), encoded by WP_016927009.1 or WP_025303062.1.
Subsystem: Fructose and mannose metabolism

- Formate + NAD+ => CO2 + NADH in the cytosol. Formate dehydrogenase (EC 1.2.1.2), encoded by WP_025303010.1 and WP_025303336.1.
Subsystem: Methane metabolism

- 2 Fe3+ [extracellular space] + Ubiquinol [cytosol] => 2 Fe2+ [extracellular space] + 2 H+ [extracellular space] + Ubiquinone [cytosol]. Quinon:iron(III) oxidoreductase, no gene assigned.
Subsystem: Energy Metabolism

- 2 Flavodoxin semi oxidized + NADPH => 2 Flavodoxin reduced + H+ + NADP+ in the cytosol. Flavodoxin reductase (NADPH), encoded by fpr and WP_025301862.1.
Subsystem: Iron uptake and metabolism

- Glyoxylate + H+ + NADH => Glycolate + NAD+ in the cytosol. Glycolate dehydrogenase (NAD) (EC 1.1.1.79), encoded by WP_025302438.1 or WP_025304770.1.
- Glyoxylate + H+ + NADPH => Glycolate + NADP+ in the cytosol. Glycolate dehydrogenase (NADP) (EC 1.1.1.79), encoded by WP_025302438.1 or WP_025304770.1.
Subsystem: Glyoxylate Metabolism

- (R)-S-Lactoylglutathione <=> Reduced glutathione + Methylglyoxal in the cytosol. Glyoxalase I; Ni-dependent (EC 4.4.1.5), encoded by gloA.
Subsystem: Calvin cycle/Pentose phosphate pathway

- Guanosine + H2O => Guanine + D-Ribose in the cytosol. Gnnuc (EC 3.2.2.8), encoded by WP_025304459.1.
Subsystem: Purine metabolism

- 2 Reduced glutathione + Hydrogen peroxide => Oxidized glutathione + 2 H2O in the cytosol. Glutathione peridoxase (EC 1.11.1.9), encoded by WP_025302621.1 or WP_025302639.1.
Subsystem: Glutathione metabolism

- 2-Hydroxyhepta-2-4-dienedioate <=> 2-Oxohept-3-ene-1,7-dioate in the cytosol. 2-hydroxyhepta-2,4-diene-1,7-dioate isomerase, encoded by WP_016929192.1 or WP_025304088.1 or WP_025305184.1.
- H2O + 2-Oxohept-3-ene-1,7-dioate => 2,4-Dihydroxyhept-2-enedioate in the cytosol. 2-oxo-hept-3-ene-1,7-dioate hydratase (EC 4.2.1.-), encoded by WP_004933170.1 or WP_025302514.1.
Subsystem: Tyrosine metabolism

- Myo-Inositol + NAD+ => H+ + NADH + 2-Inosose in the cytosol. Inositol 2-dehydrogenase (EC 1.1.1.18), encoded by WP_025302035.1 or WP_025303140.1 or WP_025304575.1.
- Acetoacetate + Succinyl-CoA => Acetoacetyl-CoA + Succinate in the cytosol. 3-oxoacid CoA-transferase (Succinyl-CoA: acetoacetate) (EC 2.8.3.5), encoded by QRD25_RS02540 or WP_025305151.1 or (QRD25_RS02540 and WP_025305151.1).
Subsystem: Central Metabolism

- H2O + Maltose => 2 D-Glucose in the cytosol. Alpha glucosidase (EC 3.2.1.20), encoded by WP_025304463.1.
Subsystem: Starch and sucrose metabolism

- 2-C-methyl-D-erythritol 2,4-cyclodiphosphate + H+ => 1-hydroxy-2-methyl-2-(E)-butenyl 4-diphosphate + H2O in the cytosol. 2C-methyl-D-erythritol 2,4 cyclodiphosphate dehydratase, encoded by ispG.
Subsystem: Polyprenyl Metabolism

- CoA + Malonate semialdehyde + NAD+ => Acetyl-CoA + CO2 + NADH in the cytosol. Methylmalonate-semialdehyde dehydrogenase (malonic semialdehyde) (EC 1.2.1.27), encoded by WP_025304579.1.
Subsystem: Inositol Metabolism

- H+ + Ammonia <=> Ammonium in the cytosol. Ammomnium proton dissociation, spontaneous (no gene).
Subsystem: Other

- ATP + H2O => ADP + H+ + Phosphate in the cytosol. Nucleoside-triphosphatase (ATP) (EC 3.6.4.9), encoded by rsgA or dnaK or ftsH or WP_025303914.1.
- ATP + H2O => ADP + H+ + Phosphate in the cytosol. ATP maintenance requirement (EC 3.6.1.15, 3.6.1.3, 3.6.1.5), spontaneous (no gene).
Subsystem: Biomass and maintenance functions

- Nitrate + Reduced thioredoxin => H2O + Nitrite + Oxidized thioredoxin in the cytosol. NTRARz, encoded by QRD25_RS04720.
Subsystem: Nitrite metabolism

- ATP [cytosol] + H2O [cytosol] + Ornithine [extracellular space] => ADP [cytosol] + H+ [cytosol] + Ornithine [cytosol] + Phosphate [cytosol]. Ornithine transport via ABC system (EC 3.6.3.21), encoded by hisP and WP_025301975.1 and WP_025303685.1 and WP_025303686.1.
Subsystem: ORN transport

- N2-Acetyl-L-ornithine + L-Glutamate <=> N-Acetyl-L-glutamate + Ornithine in the cytosol. Ornithine transacetylase (EC 2.3.1.35), encoded by WP_025301829.1.
- L-Homoserine + O-Phospho-L-serine => O-Phospho-L-homoserine + L-Serine in the cytosol. Phosphoserine:homoserine phosphotransferase, encoded by WP_025304546.1.
Subsystem: Amino Acid Metabolism

- H+ + Oxalate => CO2 + Formate in the cytosol. Oxalate decarboxylase (EC 4.1.1.2), encoded by WP_025302677.1 or WP_025302754.1.
Subsystem: Photorespiration/Glyoxylate Degredation

- H+ + Pyruvate + Lipoamide => CO2 + S-Acetyldihydrolipoamide in the cytosol. Pyruvate dehydrogenase (lipoamide) (EC 1.2.4.1), encoded by WP_025303325.1.
- CoA + S-Acetyldihydrolipoamide <=> Acetyl-CoA + Dihydrolipoamide in the cytosol. Pyruvate dehydrogenase (dihydrolipoamide) reversible (EC 2.3.1.12), no gene assigned.
Subsystem: Gluconeogenesis

- NAD+ + Dihydrolipoamide => H+ + NADH + Lipoamide in the cytosol. Pyruvate dehydrogenase (dihydrolipoamide dehydrogenase) reversible (EC 1.8.1.4), encoded by WP_025304652.1.
Subsystem: TCA cycle

- H2 + O2 + Phenylacetyl-CoA => 1,2-Dihydroxy-1,2-dihydrophenylacetyl-CoA in the cytosol. Phenylacetyl-CoA oxygenase/reductase, encoded by paaB and WP_025303364.1 and WP_025303365.1 and WP_025303366.1 and WP_071826124.1.
Subsystem: Phenylalanine metabolism

- ATP + Diphosphate => ADP + Inorganic triphosphate in the cytosol. Polyphosphate kinase, encoded by WP_025302942.1 or WP_025303849.1.
- ATP + Phosphate => ADP + Diphosphate in the cytosol. Polyphosphate kinase, encoded by WP_025302942.1 or WP_025303849.1.
Subsystem: Respiration

- O2 + Pyridoxine => Hydrogen peroxide + Pyridoxal in the cytosol. Pyridoxine oxidase (EC 1.4.3.5), encoded by WP_025305016.1.
Subsystem: Vitamin B6 metabolism

- H2O + Raffinose => D-Fructose + Melibiose in the cytosol. Raffinose hydrolyzing enzyme (EC 3.2.1.26), encoded by WP_025302568.1 or WP_025304280.1.
Subsystem: Raffinose Metabolism

- H2O + Raffinose => D-Fructose + Melibiose in the periplasm. Raffinose hydrolase (EC 3.2.1.26), encoded by WP_025302568.1.
Subsystem: Alternate Carbon source

- ATP + D-Ribulose => ADP + H+ + D-Ribulose 5-phosphate in the cytosol. RBK Dr (EC 2.7.1.16, 2.7.1.47), encoded by WP_025304611.1.
Subsystem: Pentose and glucuronate interconversions

- Phosphoenolpyruvate [cytosol] + D-Sorbitol [extracellular space] => Pyruvate [cytosol] + D-Sorbitol 6-phosphate [cytosol]. D-sorbitol transport via PEP:Pyr PTS, encoded by ptsH and WP_004941520.1 and srlA and WP_025303782.1 and WP_025303875.1.
Subsystem: PEP-dependent transporter

- H+ [extracellular space] + D-Sorbitol [extracellular space] => H+ [cytosol] + D-Sorbitol [cytosol]. D sorbitol transport in via proton symport, no gene assigned.
Subsystem: Secondary transporters

- H+ + NADPH + Succinyl-CoA <=> CoA + NADP+ + Succinic semialdehyde in the cytosol. Succinyl-coA reductase (NADPH) (EC 1.2.1.76), encoded by WP_025303379.1.
Subsystem: Oxidoreduction of electron transfer metabolites

- 4 H+ + Succinyl-CoA + Benzoate <=> Succinate + Benzoyl-CoA in the cytosol. Succinyl:benzoate CoA transferase, encoded by WP_025304006.1.
- 4-Hydroxybenzoate + Succinyl-CoA <=> Succinate + 4 hydroxybenoyl CoA in the cytosol. Succinyl:4-hydroxybenzoate CoA transferase, encoded by WP_025304006.1.
Subsystem: Aromatic Compound degradation

- Succinate [cytosol] + Fumarate [extracellular space] <=> Fumarate [cytosol] + Succinate [extracellular space]. Succinate:fumarate antiporter, encoded by WP_025302161.1 or WP_025302367.1 or WP_025305003.1.
Subsystem: FUM transport

- Hydrogen peroxide + Reduced thioredoxin => 2 H2O + Oxidized thioredoxin in the cytosol. Hydrogen peroxide reductase (thioredoxin) (EC 1.11.1.16), encoded by WP_025302621.1 or (trxC and WP_025303830.1) or (WP_025303830.1 and WP_025304854.1).
Subsystem: Cofactor and Prosthetic Group Metabolism

- H2O + Thiamin => 4-Amino-5-hydroxymethyl-2-methylpyrimidine + 4-Methyl-5-(2-hydroxyethyl)-thiazole + H+ in the cytosol. Thiaminase (EC 3.5.99.2), encoded by WP_025303400.1.
Subsystem: Thiamine metabolism

- 2-Oxoglutarate + L-Tryptophan <=> L-Glutamate + Indolepyruvate in the cytosol. Tryptophan transaminase (EC 2.6.1.27), encoded by WP_025302033.1 or WP_025302141.1 or WP_025302519.1 or WP_025304443.1 or WP_025304906.1.
Subsystem: Tryptophan metabolism